SRR9205695.asm1 (Gibbons-Lab/2021_microbiome_course_data): genome-scale metabolic model of an organism or community that the file does not name
File SRR9205695.asm1.xml.gz in the GitHub repository Gibbons-Lab/2021_microbiome_course_data.
Description: This model was built with CarveMe version 1.5.1

The model has 2009 reactions, 1245 metabolites and 520 genes. Metabolites by compartment: cytosol 823, periplasm 218, extracellular space 204.
The model file names no subsystems; reactions are grouped by the subsystem or pathway that their identifiers have in BiGG, VMH, KEGG or MetaCyc, so a group may be only a fragment of its pathway.

Subsystems (reactions, genes):
- Exchange and demand reactions: 197, 0
- Transport, Inner Membrane: 159, 48
- Transport: 107, 55
- Nucleotide Salvage Pathway: 103, 45
- Glycerophospholipid metabolism: 94, 12
- Alternate Carbon Metabolism: 92, 75
- Cofactor and Prosthetic Group Biosynthesis: 91, 77
- PHAs Metabolism: 72, 3
- Transport, Outer Membrane Porin: 69, 2
- Inorganic Ion Transport and Metabolism: 50, 35
- Nucleotide Metabolism: 46, 18
- Cell Envelope Biosynthesis: 45, 28
- Transport, extracellular: 34, 20
- Amino Acid Metabolism: 30, 20
- Glycolysis / Gluconeogenesis: 29, 36
- Purine and Pyrimidine Biosynthesis: 28, 28
- Reactions with no subsystem: 27, 21
- Arginine and proline metabolism: 26, 21
- Transport, Outer Membrane: 23, 7
- Methionine Metabolism: 23, 12
- Oxidative Phosphorylation: 23, 26
- Histidine metabolism: 21, 15
- Pyruvate metabolism: 20, 24
- Valine, leucine, and isoleucine metabolism: 20, 15
- Tyrosine, Tryptophan, and Phenylalanine Metabolism: 18, 16
- Butanoate metabolism: 17, 12
- Murein Recycling: 17, 9
- Pyrimidine metabolism: 17, 5
- Folate Metabolism: 16, 15
- Transport, solvent extrusion: 16, 7
- Threonine and Lysine Metabolism: 16, 21
- Fatty Acid Metabolism: 16, 6
- Cofactor and Prosthetic Group Metabolism: 16, 19
- Cysteine Metabolism: 15, 15
- Glycine and Serine Metabolism: 14, 15
- Membrane Lipid Metabolism: 13, 9
- Amino acids and related molecules: 13, 12
- Citric Acid Cycle: 12, 12
- Pentose phosphate pathway: 12, 10
- Xenobiotic tolerance: 11, 3
- Nucleotides and nucleic acids: 10, 6
- ATP-driven transport: 10, 4
- Starch and sucrose metabolism: 10, 11
- Alanine and Aspartate Metabolism: 9, 10
- Murein Biosynthesis: 9, 5
- Central Metabolism: 8, 12
- Purine metabolism: 8, 5
- Polyprenyl Metabolism: 8, 4
- Glutamate metabolism: 8, 10
- Metabolite Repair: 8, 1
- Lysine biosynthesis: 7, 6
- Glycine, serine and threonine metabolism: 7, 9
- Fructose and mannose metabolism: 6, 4
- Folate biosynthesis: 6, 3
- NAD Metabolism: 6, 6
- Valine, leucine and isoleucine degradation: 6, 3
- Iron uptake and metabolism: 6, 4
- Lipid Metabolism: 6, 4
- Lipids: 5, 6
- Fatty Acid Degradation: 5, 6
- Nucleotides: 5, 2
- Nitrogen metabolism: 5, 4
- Methylglyoxal Metabolism: 5, 7
- Pyrimidine catabolism: 5, 2
- Fatty acid activation: 5, 5
- Carbohydrates and related molecules: 5, 4
- Anaplerotic Reactions: 5, 5
- Pentose and glucuronate interconversions: 4, 2
- Propanoate metabolism: 4, 2
- Selenoamino acid metabolism: 4, 3
- Transport, ABC system: 4, 5
- Alginate biosynthesis: 4, 2
- Aromatic Compound degradation: 4, 2
- Heavy Metal Tolerance: 4, 2
- Redox Metabolism: 4, 4
- Galactose metabolism: 4, 3
- Fatty acid synthesis: 4, 6
- Terpenoid backbone biosynthesis: 4, 3
- Xylan Metabolism: 4, 2
- Carbohydrate Metabolism: 3, 2
- Amino acid metabolism: Valine, Leucine and Isoleucine biosynthesis: 3, 2
- Riboflavin metabolism: 3, 4
- Energy Production and Conversion: 3, 3
- Purine metabolism (De novo): 3, 4
- Phenylalanine, tyrosine and tryptophan biosynthesis: 3, 2
- Secondary transporters: 3, 3
- Alternate Carbon and Nitrogen source, D Amino acids Metabolism: 3, 1
- Glyoxylate and dicarboxylate metabolism: 3, 4
- One carbon pool by folate: 3, 5
- Stickland Reaction: 3, 2
- Channel-type facilitator: 3, 6
- Cell Wall/Membrane/Envelope Metabolism: 3, 3
- TCA cycle: 3, 5
- Alternate Carbon: 2, 1
- Pantothenate and CoA biosynthesis: 2, 2
- Transport of unknown mechanism: 2, 0
- beta-Alanine metabolism: 2, 3
- Sulfur metabolism: 2, 1
- Nicotinate and nicotinamide metabolism: 2, 1
- ROS Detoxification: 2, 3
- Energy Metabolism: 2, 3
- Glucan Metabolism: 2, 2
- Mannan Metabolism: 2, 1
- Biomass and maintenance functions: 2, 2
- Gluconeogenesis: 2, 1
- Aminosugar metabolism: 2, 3
- Urea cycle and metabolism of amino groups: 1, 0
- PHB byosynthesis: 1, 1
- Aminosugars metabolism: 1, 0
- Alternate Carbon, Butanediol Metabolism: 1, 1
- Amino acid metabolism: Cysteine and Methionine metabolism: 1, 1
- IMP Biosynthesis: 1, 2
- Glycerolipid metabolism: 1, 3
- Ubiquinone Biosynthesis: 1, 1
- Cofactor and Prosthetic Group Biosynthesis, Pantothenate and CoA Biosynthesis: 1, 1
- Urea cycle/amino group metabolism: 1, 1
- Cell Envelope Biosynthesis, Cellulose Metabolism: 1, 1
- Other Amino Acid Metabolism: 1, 2
- Other function: 1, 1
- Membrane bioenergetics: 1, 2
- Cholesterol metabolism: 1, 3
- Putative Transporters: 1, 1
- Glyoxylate Metabolism: 1, 1
- Photorespiration/Glyoxylate Degredation: 1, 1
- Glutathione metabolism: 1, 2
- Teichoic acid biosynthesis: 1, 1
- Sulfite metabolism: 1, 0
- Citrate cycle (TCA cycle): 1, 1
- Fatty acid elongation: 1, 5
- Laminarine Metabolism: 1, 2
- Lysine metabolism: 1, 1
- Cofactor and Prosthetic Group Biosynthesis, Terpenoid backbone biosynthesis: 1, 1
- Inositol phosphate metabolism: 1, 0
- Cofactor biosynthesis: Folate biosynthesis: 1, 2
- Other: 1, 0
- NO3 transport: 1, 0
- Nitrite metabolism: 1, 1
- Ubiquinone and other terpenoid-quinone biosynthesis: 1, 0
- Vitamin B6 metabolism: 1, 0
- Aromatic Compounds Degradation, Phenylacetyl CoA Catabolom: 1, 0
- Vitamins and Cofactor Biosynthesis: 1, 1
- CoA Biosynthesis: 1, 1
- Translation: 1, 1
- PEP-dependent transporter: 1, 1
- Glycogen and sucrose metabolism: 1, 1
- Thiamine metabolism: 1, 0
- Tryptophan metabolism: 1, 2
- Peptidoglycan Metabolism: 1, 1

Biomass reaction Biomass reaction: 0.000223 10-Formyltetrahydrofolate + 0.513689 L-Alanine + 0.000223 S-Adenosyl-L-methionine + 0.295792 L-Arginine + 0.241055 L-Asparagine + 0.241055 L-Aspartate + 54.1248 ATP + 0.005205 Calcium + 0.005205 Chloride + 0.000576 Coenzyme A + 0.0001 Co2+ + 0.133508 CTP + 0.000709 Copper + 0.09158 L-Cysteine + 0.026166 DATP + 0.027017 DCTP + 0.027017 DGTP + 0.026166 DTTP + 0.000223 Flavin adenine dinucleotide oxidized + 0.006715 Fe2+ + 0.007808 Iron (Fe3+) + 0.26316 L-Glutamine + 0.26316 L-Glutamate + 0.612638 Glycine + 0.215096 GTP + 48.6015 H2O + 0.094738 L-Histidine + 0.290529 L-Isoleucine + 0.195193 Potassium + 0.450531 L-Leucine + 0.343161 L-Lysine + 0.153686 L-Methionine + 0.008675 Magnesium + 0.000223 5,10-Methylenetetrahydrofolate + 0.000691 Manganese + 0.0001 Menaquinol 8 + 0.001831 Nicotinamide adenine dinucleotide + 0.000447 Nicotinamide adenine dinucleotide phosphate + 0.185265 L-Phenylalanine + 0.221055 L-Proline + 0.000223 Pyridoxal 5'-phosphate + 0.000223 Riboflavin C17H20N4O6 + 0.215792 L-Serine + 0.004338 Sulfate + 0.000223 5,6,7,8-Tetrahydrofolate + 0.000223 Thiamine diphosphate + 0.253687 L-Threonine + 0.056843 L-Tryptophan + 0.137896 L-Tyrosine + 0.1 Undecaprenyl-diphospho-N-acetylmuramoyl-(N-acetylglucosamine)-L-ala-D-glu-meso-2,6-diaminopimeloyl-D-ala-D-ala + 0.144104 UTP + 0.423162 L-Valine + 0.000341 Zinc => 53.95 ADP + 53.95 H+ + 53.9457 Phosphate + 0.773903 Diphosphate